Methionine Metabolism in an organism or community that the file does not name
Subsystem of SRR9274985.asm1 (Gibbons-Lab/2021_microbiome_course_data), a genome-scale metabolic model of an organism or community that the file does not name. It holds 29 reactions and 20 genes.
The model file names no subsystems; reactions are grouped by the subsystem or pathway that their identifiers have in BiGG, VMH, KEGG or MetaCyc, so a group may be only a fragment of its pathway.

1. Acireductone dioxygenase (ARD_1), EC 1.13.11.54
   1,2-Dihydroxy-5-(methylthio)pent-1-en-3-one + O2 -> 4-Methylthio-2-oxobutanoate + Formate + H+  (cytosol)

2. Methionine transaminase (ARAT), EC 2.6.1.5, 2.6.1.57
   4-Methylthio-2-oxobutanoate + L-Glutamate <-> 2-Oxoglutarate + H+ + L-Methionine  (cytosol)
   Genes: k141_64_4

3. Methionine adenosyltransferase (METAT), EC 2.5.1.6
   ATP + H2O + L-Methionine -> S-Adenosyl-L-methionine + Phosphate + Diphosphate  (cytosol)
   Genes: k141_40_47

4. Cytosine 5 methyltransferase (CYTOM), EC 2.1.1.37
   S-Adenosyl-L-methionine + Cytosine <-> 5-Methylcytosine + S-Adenosyl-L-homocysteine + H+  (cytosol)
   Genes: k141_14_64 or k141_77_87

5. S-adenosylhomocysteine nucleosidase (AHCYSNS), EC 3.2.2.9
   S-Adenosyl-L-homocysteine + H2O -> Adenine + S-Ribosyl-L-homocysteine  (cytosol)
   Genes: k141_16_10 or k141_68_38

6. S-ribosylhomocysteine cleavage enzyme (RHCCE), EC 4.4.1.21
   S-Ribosyl-L-homocysteine -> 4,5-dihydroxy-2,3-pentanedione + L-Homocysteine  (cytosol)
   Genes: k141_16_6

7. Adenosylhomocysteinase (AHCi), EC 3.3.1.1
   S-Adenosyl-L-homocysteine + H2O <-> Adenosine + L-Homocysteine  (cytosol)
   Genes: k141_36_17

8. Cystathionine beta synthase (CYSTS), EC 4.2.1.22
   L-Homocysteine + L-Serine -> L-Cystathionine + H2O  (cytosol)
   Genes: k141_16_2

9. Cystathionine g lyase (CYSTGL), EC 4.4.1.1
   L-Cystathionine + H2O -> 2-Oxobutanoate + L-Cysteine + Ammonium  (cytosol)
   Genes: k141_16_3 or k141_31_37

10. Metb1 (rev) (METB1), EC 2.5.1.48
   O Acetyl L homoserine + L-Cysteine <-> Acetate + L-Cystathionine + H+  (cytosol)
   Genes: k141_31_37

11. HCYSS2
   Acetate + H+ + L-Homocysteine + Sulfite + Oxidized thioredoxin -> O Acetyl L homoserine + Reduced thioredoxin + Thiosulfate  (cytosol)
   Genes: k141_77_124

12. O acetylhomoserine  thiol  lyase (AHSERL), EC 2.5.1.49
   O Acetyl L homoserine + Methanethiol -> Acetate + H+ + L-Methionine  (cytosol)
   Genes: k141_77_124

13. Methionine g lyase (METGL), EC 4.4.1.11
   H2O + L-Methionine -> 2-Oxobutanoate + Methanethiol + Ammonium  (cytosol)
   Genes: k141_16_3 or k141_31_37 or k141_72_48

14. Methionine oxidation 2 (spontaneous) (METOX2s)
   Hydrogen peroxide + L-Methionine -> H2O + L-methionine-R-sulfoxide  (cytosol)
   Genes: none (spontaneous)

15. L-methionine-R-sulfoxide reductase (METSOXR2), EC 1.8.4.14
   L-methionine-R-sulfoxide + Reduced thioredoxin -> H2O + L-Methionine + Oxidized thioredoxin  (cytosol)
   Genes: k141_21_43

16. MS_1
   L-Homocysteine + 5 Methyltetrahydropteroyltri L glutamate C25H36N8O12 <-> Tetrahydropteroyltri L glutamate C24H34N8O12 + L-Methionine  (cytosol)
   Genes: k141_77_8

17. O acetylhomoserine  thiol  lyase (AHSERL2), EC 2.5.1.49
   O Acetyl L homoserine + Hydrogen sulfide -> Acetate + H+ + L-Homocysteine  (cytosol)
   Genes: k141_16_3 or k141_31_37 or k141_77_124

18. Homocysteine S-methyltransferase (HCYSMT), EC 2.1.1.10
   S-Adenosyl-L-methionine + L-Homocysteine -> S-Adenosyl-L-homocysteine + H+ + L-Methionine  (cytosol)
   Genes: k141_2_16

19. Homocysteine Methyltransferase (HCYSMT2), EC 2.1.1.10
   L-Homocysteine + S-Methyl-L-methionine -> H+ + 2 L-Methionine  (cytosol)

20. Methionine synthase (METS), EC 2.1.1.13
   5-Methyltetrahydrofolate + L-Homocysteine -> H+ + L-Methionine + 5,6,7,8-Tetrahydrofolate  (cytosol)
   Genes: k141_84_6

21. 5 methyltetrahydropteroyltriglutamate homocysteine S methyltransferase (MHPGLUT), EC 2.1.1.14
   L-Homocysteine + 5 Methyltetrahydropteroyltri L glutamate C25H36N8O12 -> Tetrahydropteroyltri L glutamate C24H34N8O12 + L-Methionine  (cytosol)
   Genes: k141_84_6

22. O succinylhomoserine lyase  H2S (SHSL2), EC 2.5.1.-, 2.5.1.48
   Hydrogen sulfide + O-Succinyl-L-homoserine <-> L-Homocysteine + Succinate + H+  (cytosol)
   Genes: k141_16_3 or k141_31_37

23. O-succinylhomoserine lyase (H2S) (SHSL2r), EC 2.5.1.-, 2.5.1.48
   Hydrogen sulfide + O-Succinyl-L-homoserine <-> H+ + L-Homocysteine + Succinate  (cytosol)
   Genes: k141_31_37 or k141_77_124

24. L-methionine-S-oxide reductase (METSOXR1), EC 1.8.4.13, 1.8.4.14
   L-Methionine Sulfoxide + Reduced thioredoxin -> H2O + L-Methionine + Oxidized thioredoxin  (cytosol)
   Genes: k141_21_43

25. Cystathionine b-lyase (CYSTL), EC 4.4.1.8
   L-Cystathionine + H2O -> L-Homocysteine + Ammonium + Pyruvate  (cytosol)
   Genes: k141_31_37 or k141_51_23 or k141_62_25

26. O-succinylhomoserine lyase (L-cysteine) (SHSL1), EC 2.5.1.48
   L-Cysteine + O-Succinyl-L-homoserine -> L-Cystathionine + H+ + Succinate  (cytosol)
   Genes: k141_16_3 or k141_31_37 or k141_77_124

27. Homoserine O trans acetylase (HSERTA), EC 2.3.1.31
   Acetyl-CoA + L-Homoserine -> O Acetyl L homoserine + CoA  (cytosol)
   Genes: k141_68_90 or k141_77_124

28. Homoserine O-succinyltransferase (HSST), EC 2.3.1.46
   L-Homoserine + Succinyl-CoA -> CoA + O-Succinyl-L-homoserine  (cytosol)
   Genes: k141_68_90

29. O succinylhomoserine lyase  elimination   reversible (SHSL4r), EC 2.5.1.48, 4.2.99.9
   H2O + O-Succinyl-L-homoserine -> 2-Oxobutanoate + H+ + Ammonium + Succinate  (cytosol)
   Genes: k141_16_3 or k141_31_37

Genes: k141_16_10, k141_68_38, k141_36_17, k141_77_124, k141_16_3, k141_31_37, k141_64_4, k141_51_23, k141_62_25, k141_16_2, k141_14_64, k141_77_87, k141_2_16, k141_68_90, k141_40_47, k141_72_48, k141_84_6, k141_21_43, k141_77_8, k141_16_6